Cardiolipin Biosynthesis CL(i-12:0/13:0/a-17:0/a-17:0) (SMP0669905)

Organism: Rattus norvegicus
Category: Metabolite Pathway / Metabolic
Propagated by homology from SMP0228115

Description:
Cardiolipin (CL) is an important component of the inner mitochondrial membrane where it constitutes about 20% of the total lipid composition. It is essential for the optimal function of numerous enzymes that are involved in mitochondrial energy metabolism (Wikipedia). Cardiolipin biosynthesis occurs mainly in the mitochondria, but there also exists an alternative synthesis route for CDP-diacylglycerol that takes place in the endoplasmic reticulum. This second route may supplement this pathway. All membrane-localized enzymes are coloured dark green in the image. First, dihydroxyacetone phosphate (or glycerone phosphate) from glycolysis is used by the cytosolic enzyme glycerol-3-phosphate dehydrogenase [NAD(+)] to synthesize sn-glycerol 3-phosphate. Second, the mitochondrial outer membrane enzyme glycerol-3-phosphate acyltransferase esterifies an acyl-group to the sn-1 position of sn-glycerol 3-phosphate to form 1-acyl-sn-glycerol 3-phosphate (lysophosphatidic acid or LPA). Third, the enzyme 1-acyl-sn-glycerol-3-phosphate acyltransferase converts LPA into phosphatidic acid (PA or 1,2-diacyl-sn-glycerol 3-phosphate) by esterifying an acyl-group to the sn-2 position of the glycerol backbone. PA is then transferred to the inner mitochondrial membrane to continue cardiolipin synthesis. Fourth, magnesium-dependent phosphatidate cytidylyltransferase catalyzes the conversion of PA into CDP-diacylglycerol. Fifth, CDP-diacylglycerol--glycerol-3-phosphate 3-phosphatidyltransferase synthesizes phosphatidylglycerophosphate (PGP). Sixth, phosphatidylglycerophosphatase and protein-tyrosine phosphatase dephosphorylates PGP to form phosphatidylglycerol (PG). Last, cardiolipin synthase catalyzes the synthesis of cardiolipin by transferring a phosphatidyl group from a second CDP-diacylglycerol to PG. It requires a divalent metal cation cofactor.

References:
PMID 15057822, PMID 22673903, PMID 15489334, PMID 15632090